84110.0 (lanl/friendlyNets): Reactions with no subsystem (part 1 of 2)
Organism: Slackia heliotrinireducens
227 reactions and 206 genes.

reaction | equation | compartment | EC | gene rule | PMID
FACOAL160(ISO) | fa6 + ATP + CoA → AMP + fa6coa + PPi | cytosol | 6.2.1.3 | VEH02430.1 or VEG99842.1 or VEH02668.1 or VEH01374.1 | -
isohexadecanoyl-lipoteichoic acid synthesis (n=24), linked, unsubstituted | 24 CDPglycerol + Diglucosyl-1,2 diisohexadecanoylglycerol ⇌ Isohexadecanoyllipoteichoic acid (n=24), linked, unsubstituted + 24 CMP + 24 H+ | cytosol | 2.7.8.12 | VEH00899.1 | -
isohexadecanoyl-lipoteichoic acid synthesis (n=24), linked, glucose substituted | 24 UDP-glucose + Isohexadecanoyllipoteichoic acid (n=24), linked, unsubstituted ⇌ Isohexadecanoyllipoteichoic acid (n=24), linked, glucose substituted + 24 UDP | cytosol | 2.4.1.52 | VEH00907.1 | -
isohexadecanoyl-lipoteichoic acid synthesis (n=24), linked, N-acetylglucosamine substituted | 24 UDP-N-acetylglucosamine + Isohexadecanoyllipoteichoic acid (n=24), linked, unsubstituted ⇌ Isohexadecanoyllipoteichoic acid (n=24), linked, N-acetyl-D-glucosamine + 24 UDP | cytosol | 2.7.8.- | VEH00890.1 | -
DNA replication | → DNA replication | cytosol | - | (VEH02597.1 and VEH03552.1 and (VEH01953.1 or VEH02017.1 or VEH03437.1) and VEH02190.1 and VEG99902.1 and VEH03560.1 and VEG99953.1 and VEH00026.1 and VEH03562.1 and VEG99900.1 and VEH03554.1 and VEG99993.1 and VEH01182.1 and VEG98736.1) or VEG99863.1 | -
biomass | 0.00719528 Mn2+ + 0.0544956 L-Tryptophan + 0.0251172 Phosphatidylglycerol dioctadecanoyl + 0.00719528 Sulfate + 0.0251172 phosphatidylethanolamine dioctadecanoyl + 0.0251172 Stearoylcardiolipin (B. subtilis) + 0.00719528 Spermidine + 0.00309563 tcam + 0.00719528 Ca2+ + 0.00309563 Stearoyllipoteichoic acid (n=24), linked, D-alanine substituted + 0.00719528 Cl- + 0.0116907 dGTP + 0.00719528 S-Adenosyl-L-methionine + 0.409331 Glycine + 0.176189 L-Phenylalanine + RNA transcription + Protein biosynthesis + 0.00719528 Siroheme + 0.161028 L-Proline + 0.00719528 Calomide + 0.00719528 Tetrahydrofolate + 0.00719528 FAD + 0.0151845 TTP + 0.0424026 GTP + 0.00309563 glycerol teichoic acid (n=45), linked, unsubstituted + 0.11104 L-Tyrosine + 0.186842 L-Threonine + 0.00309563 Stearoyllipoteichoic acid (n=24), linked, unsubstituted + 0.267561 L-Alanine + 0.0261242 CTP + 0.00309563 Stearoyllipoteichoic acid (n=24), linked, glucose substituted + 0.261005 L-Glutamine + 41.2914 ATP + 0.00719528 NADP + 0.056954 L-Cysteine + 0.00719528 Fe2+ + 0.00719528 BIOT + 0.193398 L-Arginine + 0.00719528 Heme + 0.00719528 Putrescine + 0.34746 L-Leucine + 0.00719528 UDP-N-acetylglucosamine + 0.00719528 CoA + 0.00719528 ACP + 0.00309563 Stearoyllipoteichoic acid (n=24), linked, N-acetyl-D-glucosamine + 0.148326 L-Aspartate + 0.00719528 TPP + 0.00309563 glycerol teichoic acid (n=45), linked, D-ala substituted + 0.00719528 Mg + 0.00309563 Bactoprenyl diphosphate + 0.00719528 NAD + DNA replication + 0.261005 L-Glutamate + 0.00309563 Peptidoglycan polymer (n subunits) + 0.0151845 dATP + 0.00719528 FMN + 0.00719528 K+ + 0.216753 L-Serine + 0.00719528 GSH + 0.00719528 Zn2+ + 0.00719528 Menaquinone 8 + 0.307716 L-Valine + 0.148326 L-Asparagine + 41.257 H+ + 0.0819482 L-Histidine + 0.113498 L-Methionine + 0.0116907 dCTP + 0.00719528 Riboflavin + 0.270429 L-Isoleucine + 0.0282247 UTP + 0.00719528 5-Methyltetrahydrofolate + 0.00719528 fe3 + 0.323695 L-Lysine + 0.00719528 10-Formyltetrahydrofolate + 0.00309563 glycerol teichoic acid (n=45), linked, glucose substituted + 0.00719528 Ubiquinone-8 + 0.00719528 Co2+ + 0.00719528 Cu2+ + 0.00719528 Pyridoxal phosphate + 0.00719528 2-Demethylmenaquinone 8 → 0.00719528 Cobinamide + Biomass + 41.2498 Phosphate + 0.00719528 apo-ACP + 0.00719528 Dimethylbenzimidazole + 41.257 ADP + 0.0123825 Peptidoglycan polymer (n-1 subunits) + 45.354 H2O + 0.184897 PPi | cytosol | - | - | -
Teichoic acid (glucose substituted) export | Prenol-45n teichoic acid-glucose substituted + Peptidoglycan polymer (n-1 subunits) ⇌ glycerol teichoic acid (n=45), linked, glucose substituted + H+ + Undecaprenylphosphate | cytosol | 3.6.3.40 | VEH00892.1 and VEH00894.1 | -
Teichoic acid (unsubstituted) export | Prenol-45n teichoic acid + Peptidoglycan polymer (n-1 subunits) ⇌ glycerol teichoic acid (n=45), linked, unsubstituted + H+ + Undecaprenylphosphate | cytosol | 3.6.3.40 | VEH00892.1 and VEH00894.1 | -
Teichoic acid (D-alanine substituted) export | Prenol-45n teichoic acid-alanine substituted + Peptidoglycan polymer (n-1 subunits) ⇌ glycerol teichoic acid (n=45), linked, D-ala substituted + H+ + Undecaprenylphosphate | cytosol | 3.6.3.40 | VEH00892.1 and VEH00894.1 | -
Peptidoglycan subunit synthesis | Undecaprenyl-diphospho-N-acetylmuramoyl--N-acetylglucosamine-L-ala-D-glu-meso-2-6-diaminopimeloyl-D-ala-D-ala + Peptidoglycan polymer (n-1 subunits) ⇌ Bactoprenyl diphosphate + Peptidoglycan polymer (n subunits) | cytosol | - | VEG99677.1 | -
aminopeptidase | gly-asp-L + H2O ⇌ Glycine + L-Aspartate | cytosol | 3.4.13.18 | VEH00146.1 or VEG99736.1 or VEG99581.1 | -
Gly-Phe aminopeptidase | Gly-Phe + H2O ⇌ L-Phenylalanine + Glycine | cytosol | 3.4.11.2 | VEH00146.1 or VEG99736.1 or VEG99581.1 | -
aminopeptidase | H2O + L-alanylglycine ⇌ L-Alanine + Glycine | cytosol | 3.4.13.18 | VEH00146.1 or VEG99736.1 or VEG99581.1 | -
Gly-Try aminopeptidase | Gly-Tyr + H2O ⇌ Glycine + L-Tyrosine | cytosol | 3.4.11.2 | VEH00146.1 or VEG99736.1 or VEG99581.1 | -
aminopeptidase | Gly-Gln + H2O ⇌ Glycine + L-Glutamine | cytosol | 3.4.13.18 | VEH00146.1 or VEG99736.1 or VEG99581.1 | -
Gly-Cys aminopeptidase | Gly-Cys + H2O ⇌ Glycine + L-Cysteine | cytosol | 3.4.11.2 | VEH00146.1 or VEG99736.1 or VEG99581.1 | -
methionyl aminopeptidase | gly-glu-L + H2O ⇌ L-Glutamate + Glycine | cytosol | - | VEH00146.1 or VEG99736.1 or VEG99581.1 | -
10-Formyltetrahydrofolate:L-glutamate ligase (ADP-forming) | 10-Formyltetrahydrofolate + ATP + L-Glutamate → 10-Formyl-THF-L-glutamate + ADP + Phosphate + H+ | cytosol | 6.3.2.12, 6.3.2.17 | VEG99552.1 and VEG99552.1 | -
methionyl aminopeptidase | H2O + ala-L-glu-L ⇌ L-Glutamate + L-Alanine | cytosol | - | VEH00146.1 or VEG99736.1 or VEG99581.1 | -
methionyl aminopeptidase | H2O + ala-L-Thr-L ⇌ L-Threonine + L-Alanine | cytosol | - | VEH00146.1 or VEG99736.1 or VEG99581.1 | -
aminopeptidase | Ala-Gln + H2O ⇌ L-Alanine + L-Glutamine | cytosol | 3.4.13.18 | VEH00146.1 or VEG99736.1 or VEG99581.1 | -
aminopeptidase | H2O + ala-L-asp-L ⇌ L-Alanine + L-Aspartate | cytosol | 3.4.13.18 | VEH00146.1 or VEG99736.1 or VEG99581.1 | -
aminopeptidase | Ala-His + H2O ⇌ L-Alanine + L-Histidine | cytosol | 3.4.13.18 | VEH00146.1 or VEG99736.1 or VEG99581.1 | -
methionyl aminopeptidase | met-L-ala-L + H2O + H+ ⇌ L-Alanine + L-Methionine | cytosol | - | VEH00146.1 or VEG99736.1 or VEG99581.1 | -
aminopeptidase | H2O + Gly-Met ⇌ Glycine + L-Methionine | cytosol | 3.4.13.18 | VEH00146.1 or VEG99736.1 or VEG99581.1 | -
Gly-Leu aminopeptidase | Gly-Leu + H2O ⇌ Glycine + L-Leucine | cytosol | 3.4.11.2 | VEH00146.1 or VEG99736.1 or VEG99581.1 | -
methionyl aminopeptidase | H2O + gly-asn-L ⇌ Glycine + L-Asparagine | cytosol | - | VEH00146.1 or VEG99736.1 or VEG99581.1 | -
O-Succinylbenzoyl-CoA 1,4-dihydroxy-2-naphthoate-lyase | Succinylbenzoyl-CoA → CoA + 1-4-Dihydroxy-2-naphthoate | cytosol | 4.1.3.36 | VEG98914.1 | -
Lysophospholipase L1 (2-acylglycerophosphoethanolamine, n-C16:1) (periplasm) | 1-Acyl-sn-glycero-3-phosphoethanolamine hexadec-9-enoyl + H2O ⇌ Glycerophosphoethanolamine + hexadecenoate + H+ | cytosol | 3.1.1.5 | VEH00208.1 or VEH02232.1 or VEG99873.1 | -
Lysophospholipase L2 (2-acylglycerophosphoethanolamine, n-C12:0) | 2-Acyl-sn-glycero-3-phosphoethanolamine dodecanoyl + H2O ⇌ H+ + Glycerophosphoethanolamine + ddca | cytosol | 3.1.1.5 | VEH00208.1 or VEH02232.1 or VEG99873.1 | -
Lysophospholipase L1 (2-acylglycerophosphoethanolamine, n-C18:1) (periplasm) | L-2-Lysophosphatidylethanolamine + H2O ⇌ H+ + Glycerophosphoethanolamine + octadecenoate | cytosol | 3.1.1.5 | VEH00208.1 or VEH02232.1 or VEG99873.1 | -
Lysophospholipase L2 (2-acylglycerophosphoethanolamine, n-C16:0) | 2-Acyl-sn-glycero-3-phosphoethanolamine (n-C16:0) + H2O ⇌ Palmitate + H+ + Glycerophosphoethanolamine | cytosol | 3.1.1.5 | VEH00208.1 or VEH02232.1 or VEG99873.1 | -
Lysophospholipase L1 (2-acylglycerophosphotidate, n-C16:0) (periplasm) | 1-hexadecanoyl-sn-glycerol 3-phosphate + H2O ⇌ 2 H+ + Glycerol-3-phosphate + Palmitate | cytosol | 3.1.1.5 | VEH00208.1 or VEH02232.1 or VEG99873.1 | -
isopentadecanoyl-CDPdiacylglycerol:sn-glycerol-3-phosphate 3-phosphatidyltransferase | Glycerol-3-phosphate + CDP-1,2-diisopentadecanoylglycerol ⇌ Diisopentadecanoylphosphatidylglycerophosphate + CMP | cytosol | 2.7.8.5 | VEH00114.1 | -
Lysophospholipase L2 (2-acylglycerophosphotidate, n-C12:0) | 2-dodecanoyl-sn-glycerol 3-phosphate + H2O ⇌ ddca + 2 H+ + Glycerol-3-phosphate | cytosol | 3.1.1.5 | VEH00208.1 or VEH02232.1 or VEG99873.1 | -
Lysophospholipase L1 (2-acylglycerophosphotidate, n-C12:0) (periplasm) | 1-dodecanoyl-sn-glycerol 3-phosphate + H2O ⇌ H+ + Glycerol-3-phosphate + ddca | cytosol | 3.1.1.5 | VEH00208.1 or VEH02232.1 or VEG99873.1 | -
Lysophospholipase L2 (2-acylglycerophosphotidate, n-C18:1) | 2-octadec-11-enoyl-sn-glycerol 3-phosphate + H2O ⇌ octadecenoate + 2 H+ + Glycerol-3-phosphate | cytosol | 3.1.1.5 | VEH00208.1 or VEH02232.1 or VEG99873.1 | -
Lysophospholipase L1 (2-acylglycerophosphotidate, n-C18:1) (periplasm) | 1-octadec-11-enoyl-sn-glycerol 3-phosphate + H2O ⇌ 2 H+ + Glycerol-3-phosphate + octadecenoate | cytosol | 3.1.1.5 | VEH00208.1 or VEH02232.1 or VEG99873.1 | -
anteisopentadecanoyl-CDPdiacylglycerol:sn-glycerol-3-phosphate 3-phosphatidyltransferase | CDP-1,2-dianteisopentadecanoylglycerol + Glycerol-3-phosphate ⇌ Dianteisopentadecanoylphosphatidylglycerophosphate + CMP | cytosol | 2.7.8.5 | VEH00114.1 | -
Phosphatidylglycerol synthase (n-C16:0) | CDP-1,2-dihexadecanoylglycerol + Glycerol-3-phosphate ⇌ Phosphatidylglycerophosphate dihexadecanoyl + CMP | cytosol | 2.7.8.5 | VEH00114.1 | -
Phosphatidylglycerol synthase (n-C18:1) | CDP-1,2-dioctadec-11-enoylglycerol + Glycerol-3-phosphate ⇌ Phosphatidylglycerophosphate dioctadec-11-enoyl + CMP | cytosol | 2.7.8.5 | VEH00114.1 | -
Lysophospholipase L2 (2-acylglycerophosphotidate, n-C18:0) | 2-octadecanoyl-sn-glycerol 3-phosphate + H2O ⇌ ocdca + 2 H+ + Glycerol-3-phosphate | cytosol | 3.1.1.5 | VEH00208.1 or VEH02232.1 or VEG99873.1 | -
Lysophospholipase L1 (2-acylglycerophosphotidate, n-C18:0) (periplasm) | 1-octadecanoyl-sn-glycerol 3-phosphate + H2O ⇌ H+ + Glycerol-3-phosphate + ocdca | cytosol | 3.1.1.5 | VEH00208.1 or VEH02232.1 or VEG99873.1 | -
isohexadecanoyl-CDPdiacylglycerol:sn-glycerol-3-phosphate 3-phosphatidyltransferase | Glycerol-3-phosphate + CDP-1,2-diisohexadecanoylglycerol ⇌ Diisohexadecanoylphosphatidylglycerophosphate + CMP | cytosol | 2.7.8.5 | VEH00114.1 | -
Lysophospholipase L2 (2-acylglycerophosphotidate, n-C16:1) | 2-hexadec-9-enoyl-sn-glycerol 3-phosphate + H2O ⇌ 2 H+ + Glycerol-3-phosphate + hexadecenoate | cytosol | 3.1.1.5 | VEH00208.1 or VEH02232.1 or VEG99873.1 | -
glycerol-3-phosphate acyltransferase (C12:0) | Glycerol-3-phosphate + Dodecanoyl-ACP → ACP + 1-dodecanoyl-sn-glycerol 3-phosphate | cytosol | 2.3.1.15 | VEH00212.1 or VEH02636.1 or VEG98613.1 | -
stearyl-ACP:[acyl-carrier-protein] transferase | Octodecanoyl-ACP + CoA + H+ ⇌ strcoa + ACP | cytosol | 2.3.1.3 | VEH02652.1 | -
acyl-[acyl-carrier-protein] synthetase  (n-C16:1) | ATP + ACP + hexadecenoate → Hexadecenoyl-ACP + PPi + AMP + 2 H+ | cytosol | 6.2.1.20 | VEH00212.1 or VEH02636.1 or VEG98613.1 | -
laurate-[acyl-carrier-protein] ligase | ATP + ddca + ACP → PPi + AMP + H+ + Dodecanoyl-ACP | cytosol | 6.2.1.20 | VEH00212.1 or VEH02636.1 or VEG98613.1 | -
acyl-[acyl-carrier-protein] synthetase  (n-C14:1) | ATP + ACP + tetradecenoate → PPi + AMP + 2 H+ + Tetradecenoyl-ACP | cytosol | 6.2.1.20 | VEH00212.1 or VEH02636.1 or VEG98613.1 | -
glycerol-3-phosphate acyltransferase (C14:1) | Tetradecenoyl-ACP + 2 H+ + Glycerol-3-phosphate → ACP + 1-tetradec-7-enoyl-sn-glycerol 3-phosphate | cytosol | 2.3.1.15 | VEH00212.1 or VEH02636.1 or VEG98613.1 | -
Lysophospholipase L1 (2-acylglycerophosphotidate, n-C14:1) (periplasm) | 1-tetradec-7-enoyl-sn-glycerol 3-phosphate + H2O → tetradecenoate + 2 H+ + Glycerol-3-phosphate | cytosol | 3.1.1.5 | VEH00208.1 or VEH02232.1 or VEG99873.1 | -
Phosphatidylglycerol synthase (n-C18:0) | Glycerol-3-phosphate + CDP-1,2-dioctadecanoylglycerol ⇌ Phosphatidylglycerophosphate dioctadecanoyl + CMP | cytosol | 2.7.8.5 | VEH00114.1 | -
phosphatidylglycerol phosphate phosphatase (n-C18:0) | H2O + Phosphatidylglycerophosphate dioctadecanoyl → Phosphate + H+ + Phosphatidylglycerol dioctadecanoyl | cytosol | 3.1.3.27 | - | -
stearoyl-cardiolipin synthase | 2 Phosphatidylglycerol dioctadecanoyl → Glycerol + Stearoylcardiolipin (B. subtilis) | cytosol | - | - | -
Lysophospholipase L2 (2-acylglycerophosphotidate, n-C16:0) | 2-hexadecanoyl-sn-glycerol 3-phosphate + H2O ⇌ 2 H+ + Glycerol-3-phosphate + Palmitate | cytosol | 3.1.1.5 | VEH00208.1 or VEH02232.1 or VEG99873.1 | -
Phosphatidylglycerol synthase (n-C14:1) | Glycerol-3-phosphate + CDP-1,2-ditetradec-7-enoylglycerol ⇌ Phosphatidylglycerophosphate ditetradec-7-enoyl + CMP | cytosol | 2.7.8.5 | VEH00114.1 | -
Lysophospholipase L2 (2-acylglycerophosphotidate, n-C14:0) | 2-tetradecanoyl-sn-glycerol 3-phosphate + H2O ⇌ 2 H+ + Glycerol-3-phosphate + Myristic acid | cytosol | 3.1.1.5 | VEH00208.1 or VEH02232.1 or VEG99873.1 | -
anteisoheptadecanoyl-CDPdiacylglycerol:sn-glycerol-3-phosphate 3-phosphatidyltransferase | Glycerol-3-phosphate + CDP-1,2-dianteisoheptadecanoylglycerol ⇌ Dianteisoheptadecanoylphosphatidylglycerophosphate + CMP | cytosol | 2.7.8.5 | VEH00114.1 | -
Phosphatidylglycerol synthase (n-C14:0) | CDP-1,2-ditetradecanoylglycerol + Glycerol-3-phosphate ⇌ Phosphatidylglycerophosphate ditetradecanoyl + CMP | cytosol | 2.7.8.5 | VEH00114.1 | -
isoheptadecanoyl-CDPdiacylglycerol:sn-glycerol-3-phosphate 3-phosphatidyltransferase | CDP-1,2-diisoheptadecanoylglycerol + Glycerol-3-phosphate ⇌ Diisoheptadecanoylphosphatidylglycerophosphate + CMP | cytosol | 2.7.8.5 | VEH00114.1 | -
glycerol-3-phosphate acyltransferase (C16:0) | Palmitoyl-ACP + 2 H+ + Glycerol-3-phosphate → ACP + 1-hexadecanoyl-sn-glycerol 3-phosphate | cytosol | 2.3.1.15 | VEH00212.1 or VEH02636.1 or VEG98613.1 | -
Lysophospholipase L1 (2-acylglycerophosphotidate, n-C16:1) (periplasm) | 1-hexadec-9-enoyl-sn-glycerol 3-phosphate + H2O ⇌ 2 H+ + Glycerol-3-phosphate + hexadecenoate | cytosol | 3.1.1.5 | VEH00208.1 or VEH02232.1 or VEG99873.1 | -
isotetradecanoyl-CDPdiacylglycerol:sn-glycerol-3-phosphate 3-phosphatidyltransferase | Glycerol-3-phosphate + CDP-1,2-diisotetradecanoylglycerol ⇌ Diisotetradecanoylphosphatidylglycerophosphate + CMP | cytosol | 2.7.8.5 | VEH00114.1 | -
Lysophospholipase L1 (2-acylglycerophosphotidate, n-C14:0) (periplasm) | H2O + 1-tetradecanoyl-sn-glycerol 3-phosphate ⇌ H+ + Glycerol-3-phosphate + Myristic acid | cytosol | 3.1.1.5 | VEH00208.1 or VEH02232.1 or VEG99873.1 | -
Phosphatidylglycerol synthase (n-C12:0) | Glycerol-3-phosphate + CDP-1,2-didodecanoylglycerol ⇌ Phosphatidylglycerophosphate didodecanoyl + CMP | cytosol | 2.7.8.5 | VEH00114.1 | -
Phosphatidylglycerol synthase (n-C16:1) | Glycerol-3-phosphate + CDP-1,2-dihexadec-9-enoylglycerol ⇌ Phosphatidylglycerophosphate dihexadec-9-enoyl + CMP | cytosol | 2.7.8.5 | VEH00114.1 | -
Lysophospholipase L2 (2-acylglycerophosphoethanolamine, n-C14:0) | 2-Acyl-sn-glycero-3-phosphoethanolamine tetradecanoyl + H2O ⇌ Myristic acid + H+ + Glycerophosphoethanolamine | cytosol | 3.1.1.5 | VEH00208.1 or VEH02232.1 or VEG99873.1 | -
Lysophospholipase L2 (2-acylglycerophosphoethanolamine, n-C18:1) | 2-Acyl-sn-glycero-3-phosphoethanolamine octadec-11-enoyl + H2O ⇌ H+ + Glycerophosphoethanolamine + octadecenoate | cytosol | 3.1.1.5 | VEH00208.1 or VEH02232.1 or VEG99873.1 | -
Lysophospholipase L2 (2-acylglycerophosphoethanolamine, n-C18:0) | 2-Acyl-sn-glycero-3-phosphoethanolamine (n-C18:0) + H2O ⇌ H+ + Glycerophosphoethanolamine + ocdca | cytosol | 3.1.1.5 | VEH00208.1 or VEH02232.1 or VEG99873.1 | -
Lysophospholipase L1 (2-acylglycerophosphoethanolamine, n-C14:0) (periplasm) | 1-Acyl-sn-glycero-3-phosphoethanolamine tetradecanoyl + H2O ⇌ H+ + Glycerophosphoethanolamine + Myristic acid | cytosol | 3.1.1.5 | VEH00208.1 or VEH02232.1 or VEG99873.1 | -
Lysophospholipase L1 (2-acylglycerophosphoethanolamine, n-C12:0) (periplasm) | 1-Acyl-sn-glycero-3-phosphoethanolamine dodecanoyl + H2O ⇌ H+ + Glycerophosphoethanolamine + ddca | cytosol | 3.1.1.5 | VEH00208.1 or VEH02232.1 or VEG99873.1 | -
Lysophospholipase L1 (2-acylglycerophosphoethanolamine, n-C16:0) (periplasm) | 1-Acyl-sn-glycero-3-phosphoethanolamine hexadecanoyl + H2O ⇌ H+ + Palmitate + Glycerophosphoethanolamine | cytosol | 3.1.1.5 | VEH00208.1 or VEH02232.1 or VEG99873.1 | -
Lysophospholipase L1 (2-acylglycerophosphoglycerol, n-C16:0) (periplasm) | 1-Acyl-sn-glycero-3-phosphoglycerol hexadecanoyl + H2O ⇌ H+ + Palmitate + Glycerophosphoglycerol | cytosol | 3.1.1.5 | VEH00208.1 or VEH02232.1 or VEG99873.1 | -
Lysophospholipase L2 (2-acylglycerophosphoglycerol, n-C16:0) | 2-Acyl-sn-glycero-3-phosphoglycerol hexadecanoyl + H2O ⇌ H+ + Palmitate + Glycerophosphoglycerol | cytosol | 3.1.1.5 | VEH00208.1 or VEH02232.1 or VEG99873.1 | -
Lysophospholipase L1 (2-acylglycerophosphoglycerol, n-C16:1) (periplasm) | 1-Acyl-sn-glycero-3-phosphoglycerol hexadec-9-enoyl + H2O ⇌ Glycerophosphoglycerol + H+ + hexadecenoate | cytosol | 3.1.1.5 | VEH00208.1 or VEH02232.1 or VEG99873.1 | -
Lysophospholipase L2 (2-acylglycerophosphoglycerol, n-C12:0) | 2-Acyl-sn-glycero-3-phosphoglycerol dodecanoyl + H2O ⇌ H+ + ddca + Glycerophosphoglycerol | cytosol | 3.1.1.5 | VEH00208.1 or VEH02232.1 or VEG99873.1 | -
Lysophospholipase L1 (2-acylglycerophosphoglycerol, n-C12:0) (periplasm) | 1-Acyl-sn-glycero-3-phosphoglycerol dodecanoyl + H2O ⇌ H+ + ddca + Glycerophosphoglycerol | cytosol | 3.1.1.5 | VEH00208.1 or VEH02232.1 or VEG99873.1 | -
Lysophospholipase L1 (2-acylglycerophosphoglycerol, n-C18:0) (periplasm) | 1-Acyl-sn-glycero-3-phosphoglycerol octadecanoyl + H2O ⇌ H+ + ocdca + Glycerophosphoglycerol | cytosol | 3.1.1.5 | VEH00208.1 or VEH02232.1 or VEG99873.1 | -
Lysophospholipase L2 (2-acylglycerophosphoglycerol, n-C18:0) | 2-Acyl-sn-glycero-3-phosphoglycerol octadecanoyl + H2O ⇌ H+ + ocdca + Glycerophosphoglycerol | cytosol | 3.1.1.5 | VEH00208.1 or VEH02232.1 or VEG99873.1 | -
Lysophospholipase L1 (2-acylglycerophosphoglycerol, n-C14:1) (periplasm) | 1-Acyl-sn-glycero-3-phosphoglycerol tetradec-7-enoyl + H2O ⇌ H+ + Glycerophosphoglycerol + tetradecenoate | cytosol | 3.1.1.5 | VEH00208.1 or VEH02232.1 or VEG99873.1 | -
Lysophospholipase L2 (2-acylglycerophosphoglycerol, n-C14:0) | 2-Acyl-sn-glycero-3-phosphoglycerol tetradecanoyl + H2O ⇌ H+ + Glycerophosphoglycerol + Myristic acid | cytosol | 3.1.1.5 | VEH00208.1 or VEH02232.1 or VEG99873.1 | -
Lysophospholipase L2 (2-acylglycerophosphoglycerol, n-C18:1) | 2-Acyl-sn-glycero-3-phosphoglycerol octadec-11-enoyl + H2O ⇌ H+ + Glycerophosphoglycerol + octadecenoate | cytosol | 3.1.1.5 | VEH00208.1 or VEH02232.1 or VEG99873.1 | -
Lysophospholipase L1 (2-acylglycerophosphoglycerol, n-C14:0) (periplasm) | 1-Acyl-sn-glycero-3-phosphoglycerol tetradecanoyl + H2O ⇌ H+ + Glycerophosphoglycerol + Myristic acid | cytosol | 3.1.1.5 | VEH00208.1 or VEH02232.1 or VEG99873.1 | -
Lysophospholipase L1 (2-acylglycerophosphoglycerol, n-C18:1) (periplasm) | 1-Acyl-sn-glycero-3-phosphoglycerol octadec-11-enoyl + H2O ⇌ H+ + Glycerophosphoglycerol + octadecenoate | cytosol | 3.1.1.5 | VEH00208.1 or VEH02232.1 or VEG99873.1 | -
Lysophospholipase L2 (2-acylglycerophosphoglycerol, n-C16:1) | 2-Acyl-sn-glycero-3-phosphoglycerol hexadec-9-enoyl + H2O ⇌ H+ + Glycerophosphoglycerol + hexadecenoate | cytosol | 3.1.1.5 | VEH00208.1 or VEH02232.1 or VEG99873.1 | -
fatty-acid--CoA ligase (hexadecenoate), peroxisomal | ATP + CoA + hexadecenoate → Hexadecenoyl-CoA + PPi + AMP | cytosol | - | VEH02430.1 or VEG99842.1 or VEH02668.1 or VEH01374.1 | -
Lysophospholipase L2 (2-acylglycerophosphoethanolamine, n-C16:1) | 2-Acyl-sn-glycero-3-phosphoethanolamine hexadec-9-enoyl + H2O ⇌ H+ + Glycerophosphoethanolamine + hexadecenoate | cytosol | 3.1.1.5 | VEH00208.1 or VEH02232.1 or VEG99873.1 | -
Lysophospholipase L1 (2-acylglycerophosphoethanolamine, n-C14:1) (periplasm) | 1-Acyl-sn-glycero-3-phosphoethanolamine tetradec-7-enoyl + H2O ⇌ H+ + Glycerophosphoethanolamine + tetradecenoate | cytosol | 3.1.1.5 | VEH00208.1 or VEH02232.1 or VEG99873.1 | -
fatty-acid--CoA ligase (octadecenoate) | ATP + CoA + octadecenoate → Octadecenoyl-CoA + PPi + AMP | cytosol | - | VEH02430.1 or VEG99842.1 or VEH02668.1 or VEH01374.1 | -
1-tetradecanoyl-sn-glycerol 3-phosphate O-acyltransferase (n-C14:0) | Myristoyl-ACP + 1-tetradecanoyl-sn-glycerol 3-phosphate + H+ → ACP + 1,2-ditetradecanoyl-sn-glycerol 3-phosphate | cytosol | 2.3.1.51 | VEG99911.1 | -
CDP-diacylglycerol synthetase (n-C14:0) | CTP + 1,2-ditetradecanoyl-sn-glycerol 3-phosphate → PPi + H+ + CDP-1,2-ditetradecanoylglycerol | cytosol | 2.7.7.41 | VEH02626.1 | -
12-methyl-3-hydroxy-tetra-decanoyl-ACP hydro-lyase | 12-methyl-3-hydroxy-tetra-decanoyl-ACP ⇌ 12-methyl-trans-tetra-dec-2-enoyl-ACP + H2O | cytosol | 4.2.1.0 | VEG98619.1 | -
Lactose galactohydrolase | LACT + H2O ⇌ D-Glucose + Galactose | cytosol | 3.2.1.108, 3.2.1.23 | VEH02373.1 | -
Amylomaltase (maltohexaose) | Maltose + Maltohexaose ⇌ Maltoheptaose + D-Glucose | cytosol | 2.4.1.25 | VEH01346.1 | -
diacylglycerol kinase (n-C14:1) | 1,2-Diacyl-sn-glycerol ditetradec-7-enoyl + ATP → 1,2-ditetradec-7-enoyl-sn-glycerol 3-phosphate + ADP | cytosol | 2.7.1.107 | VEH00044.1 | -
CDP-diacylglycerol synthetase (n-C14:1) | CTP + 1,2-ditetradec-7-enoyl-sn-glycerol 3-phosphate → CDP-1,2-ditetradec-7-enoylglycerol + PPi + H+ | cytosol | 2.7.7.41 | VEH02626.1 | -
anteisoheptadecanoyl-Diacylglycerol kinase | 1,2-Dianteisoheptadecanoyl-sn-glycerol + ATP ⇌ 1,2-dianteisoheptadecanoyl-sn-glycerol 3-phosphate + ADP | cytosol | 2.7.1.107 | VEH00044.1 | -
anteisoheptadecanoyl-phosphatidate cytidylyltransferase | CTP + 1,2-dianteisoheptadecanoyl-sn-glycerol 3-phosphate → CDP-1,2-dianteisoheptadecanoylglycerol + PPi + H+ | cytosol | 2.7.7.41 | VEH02626.1 | -
7-methyl-3-hydroxy-octanoyl-ACP hydro-lyase | 7-methyl-3-hydroxy-octanoyl-ACP ⇌ 7-methyl-trans-oct-2-enoyl-ACP + H2O | cytosol | 4.2.1.0 | VEG98619.1 | -
NAD kinase (dTTP) | TTP + NAD → dTDP + NADP + H+ | cytosol | 2.7.1.23 | VEG99740.1 | -
methionyl aminopeptidase | gly-pro-L + H2O → Glycine + L-Proline | cytosol | - | VEH00146.1 or VEG99736.1 or VEG99581.1 | -
FACOAL150(anteiso) | fa4 + ATP + CoA → fa4coa + PPi + AMP | cytosol | 6.2.1.3 | VEH02430.1 or VEG99842.1 or VEH02668.1 or VEH01374.1 | -
isopentadecanoyl-Diacylglycerol kinase | 1,2-Diisopentadecanoyl-sn-glycerol + ATP ⇌ 1,2-diisopentadecanoyl-sn-glycerol 3-phosphate + ADP | cytosol | 2.7.1.107 | VEH00044.1 | -
isopentadecanoyl-phosphatidate cytidylyltransferase | CTP + 1,2-diisopentadecanoyl-sn-glycerol 3-phosphate → PPi + H+ + CDP-1,2-diisopentadecanoylglycerol | cytosol | 2.7.7.41 | VEH02626.1 | -
diacylglycerol kinase (n-C18:1) | 1,2-Diacyl-sn-glycerol dioctadec-11-enoyl + ATP ⇌ 1,2-dioctadec-11-enoyl-sn-glycerol 3-phosphate + ADP | cytosol | 2.7.1.107 | VEH00044.1 | -
CDP-diacylglycerol synthetase (n-C18:1) | CTP + 1,2-dioctadec-11-enoyl-sn-glycerol 3-phosphate → PPi + H+ + CDP-1,2-dioctadec-11-enoylglycerol | cytosol | 2.7.7.41 | VEH02626.1 | -
diacylglycerol kinase (n-C16:0) | 1,2-Diacyl-sn-glycerol dihexadecanoyl + ATP → 1,2-dihexadecanoyl-sn-glycerol 3-phosphate + ADP | cytosol | 2.7.1.107 | VEH00044.1 | -
CDP-diacylglycerol synthetase (n-C16:0) | CTP + 1,2-dihexadecanoyl-sn-glycerol 3-phosphate → PPi + H+ + CDP-1,2-dihexadecanoylglycerol | cytosol | 2.7.7.41 | VEH02626.1 | -
isoheptadecanoyl-lipoteichoic acid synthesis (n=24), linked, unsubstituted | Diglucosyl-1,2 diisoheptadecanoylglycerol + 24 CDPglycerol ⇌ Isoheptadecanoyllipoteichoic acid (n=24), linked, unsubstituted + 24 CMP + 24 H+ | cytosol | 2.7.8.12 | VEH00899.1 | -
Undecaprenyl-diphospho-N-acetylmuramoyl-(N-acetylglucosamine)- | Undecaprenyl-diphospho-N-acetylmuramoyl-(N-acetylglucosamine)-L-alanyl-D-glutamyl-L-lysyl-D-alanyl-D-alanine + ATP + NH3 → Undecaprenyl-diphospho-N-acetylmuramoyl-(N-acetylglucosamine)-L-alanyl-D-glutaminyl-L-lysyl-D-alanyl-D-alanine + ADP + Phosphate + H+ | cytosol | 6.3.1.2 | VEH01897.1 | -